Path2Models BMID000000142315: Pantothenate and CoA biosynthesis
Organism: Geobacter sulfurreducens (strain DL-1 / KN400)
19 reactions and 14 genes.
The model assigns no subsystems; reactions are grouped by the KEGG pathway of their KEGG reaction, so a group may be only a fragment of its pathway. Arrows are two-way because the pipeline did not curate directions.

1. pyruvate:pyruvate acetaldehydetransferase (decarboxylating) (MNXR392_i), EC 2.2.1.6, 4.1.3.18
   H(+) + 2 pyruvate ⇌ CO(2) + 2-acetyllactate  (intracellular)
   Genes: KN400_1936 or KN400_1937

2. 2,3-Dihydroxy-3-methylbutanoate:NADP+ oxidoreductase (isomerizing) (MNXR3145_i), EC 1.1.1.86
   H(+) + 2-acetyllactate + NADPH ⇌ NADP(+) + 2,3-dihydroxy-3-methylbutanoate  (intracellular)
   Genes: KN400_1935

3. 2,3-Dihydroxy-3-methylbutanoate hydro-lyase (MNXR1535_i), EC 4.2.1.9
   2,3-dihydroxy-3-methylbutanoate ⇌ H2O + 3-methyl-2-oxobutanoate  (intracellular)
   Genes: KN400_1938

4. L-Valine:2-oxoglutarate aminotransferase (MNXR32586_i), EC 2.6.1.42, 2.6.1.6
   3-methyl-2-oxobutanoate + L-glutamate ⇌ L-valine zwitterion + 2-oxoglutarate  (intracellular)
   Genes: KN400_0632

5. 5,10-Methylenetetrahydrofolate:3-methyl-2-oxobutanoate hydroxymethyltransferase (MNXR3626_i), EC 2.1.2.11
   (6R)-5,10-methylenetetrahydrofolate + H2O + 3-methyl-2-oxobutanoate ⇌ (6S)-5,6,7,8-tetrahydrofolate + 2-dehydropantoate  (intracellular)
   Genes: KN400_1730

6. (R)-Pantoate:NADP+ 2-oxidoreductase (MNXR1788_i), EC 1.1.1.169
   H(+) + NADPH + 2-dehydropantoate ⇌ NADP(+) + (R)-pantoate  (intracellular)
   Genes: KN400_2624

7. (R)-Pantoate:beta-alanine ligase (AMP-forming) (MNXR4088_i), EC 6.3.2.1
   H(+) + diphosphate(3-) + AMP + (R)-pantothenate ⇌ beta-alanine zwitterion + ATP + (R)-pantoate  (intracellular)
   Genes: KN400_1731

8. L-aspartate 1-carboxy-lyase (beta-alanine-forming) (MNXR855_i), EC 4.1.1.11, 4.1.1.15
   H(+) + L-aspartate(1-) ⇌ CO(2) + beta-alanine zwitterion  (intracellular)
   Genes: KN400_1732

9. Pantothenate amidohydrolase (MNXR6078_i), EC 3.5.1.22
   H2O + (R)-pantothenate ⇌ beta-alanine zwitterion + (R)-pantoate  (intracellular)
   Genes: KN400_1731

10. N-[(R)-4'-Phosphopantothenoyl]-L-cysteine carboxy-lyase (MNXR4382_i), EC 4.1.1.36
   H(+) + N-[(R)-4-phosphonatopantothenoyl]-L-cysteinate ⇌ CO(2) + D-pantetheine 4'-phosphate  (intracellular)
   Genes: KN400_1100

11. ATP:pantothenate 4'-phosphotransferase (MNXR5843_i), EC 2.7.1.33, 2.7.1.34
   H(+) + D-pantetheine 4'-phosphate + ADP ⇌ pantetheine + ATP  (intracellular)
   Genes: KN400_1960

12. ATP:pantetheine-4'-phosphate adenylyltransferase (MNXR4514_i), EC 2.7.7.3
   H(+) + ATP + D-pantetheine 4'-phosphate ⇌ diphosphate(3-) + 3'-dephospho-CoA(2-)  (intracellular)
   Genes: KN400_1217

13. ATP:dephospho-CoA 3'-phosphotransferase (MNXR1772_i), EC 2.7.1.24
   H(+) + CoA + ADP ⇌ ATP + 3'-dephospho-CoA(2-)  (intracellular)
   Genes: KN400_0502

14. Dephospho-CoA nucleotidohydrolase (MNXR1773_i), EC 3.6.1.9
   H2O + 3'-dephospho-CoA(2-) ⇌ 2 H(+) + AMP + D-pantetheine 4'-phosphate  (intracellular)
   Genes: KN400_1217

15. (R)-4'-Phosphopantothenate:L-cysteine ligase (MNXR4401_i), EC 6.3.2.5
   H(+) + diphosphate(3-) + AMP + N-[(R)-4-phosphonatopantothenoyl]-L-cysteinate ⇌ ATP + (R)-4'-phosphopantothenate + L-cysteine zwitterion  (intracellular)
   Genes: KN400_1100

16. (R)-4'-Phosphopantothenate:L-cysteine ligase (MNXR4400_i), EC 6.3.2.5
   (R)-4'-phosphopantothenate + L-cysteine zwitterion + CTP(3-) ⇌ H(+) + diphosphate(3-) + CMP + N-[(R)-4-phosphonatopantothenoyl]-L-cysteinate  (intracellular)
   Genes: KN400_1100

17. ATP:pantothenate 4'-phosphotransferase (MNXR15661_i), EC 2.7.1.33
   H(+) + N-[(R)-4-phosphonatopantothenoyl]-L-cysteinate + ADP ⇌ ATP + N-[(R)-pantothenoyl]-L-cysteinate  (intracellular)
   Genes: KN400_1960

18. ATP:pantothenate 4'-phosphotransferase (MNXR4362_i), EC 2.7.1.33
   H(+) + (R)-4'-phosphopantothenate + ADP ⇌ ATP + (R)-pantothenate  (intracellular)
   Genes: KN400_1960

19. CoA:apo-[acyl-carrier-protein] pantetheinephosphotransferase (MNXR35618_i), EC 2.7.8.-, 2.7.8.7
   CoA + apo-[acyl-carrier protein] ⇌ adenosine 3',5'-bisphosphate + holo-[acyl-carrier protein]  (intracellular)
   Genes: KN400_1826